Pathway: Phosphonate and phosphinate metabolism - Bradyrhizobium sp. NDS-1
KEGG pathway bran00440
Organism: Bradyrhizobium sp. NDS-1 (Prokaryotes > Bacteria > Alphaproteobacteria > Bradyrhizobium)
Derived from the reference map by orthology, which does not show that the pathway is active here.
Only part of this genome's gene assignments is listed here.
Class: Metabolism > Metabolism of other amino acids

Natural products containing carbon-phosphorous bonds, so-called C-P compounds, are derivatives of phosphonate and phosphinate with substitution of alkyl group for hydrogen of phosphorus-hydrogen bonds. C-P compounds have been found in many organisms, but only protists and bacteria, mostly Actinobacteria, have biosynthetic capacity. A common reaction in the biosynthetic pathway is C-P bond forming reaction from phosphoenolpyruvate (PEP) to phosphonopyruvate (PnPy) catalyzed by PEP phosphomutase. 2-Aminoethylphosphonate (AEP) is the most abundant C-P compound in the natural world. AEP derivatives include phosphonoprotein, phosphonoglycan, and phosphonolipid. Other known C-P compounds are bioactive substances used in medicine (antibiotics) and agriculture (herbicide) such as fosfomycin, FR-33289, rhizocticin, and bialaphos.

Reactions
  Phosphoenolpyruvate <=> 3-Phosphonopyruvate (R00661, EC 5.4.2.9). Catalysed by phosphoenolpyruvate phosphomutase: aepX (RX330_10265).
  Methylphosphonate => alpha-D-Ribose 1-methylphosphonate 5-triphosphate. ATP + Methylphosphonate <=> alpha-D-Ribose 1-methylphosphonate 5-triphosphate + Adenine (R10185, EC 2.7.8.37). Catalysed by alpha-D-ribose 1-methylphosphonate 5-triphosphate synthase subunit PhnL: phnL (RX330_10150), phnL (RX330_33650); alpha-D-ribose 1-methylphosphonate 5-triphosphate synthase subunit PhnH: phnH (RX330_10170), phnH (RX330_33670); alpha-D-ribose 1-methylphosphonate 5-triphosphate synthase subunit PhnG: phnG (RX330_10175), phnG (RX330_33675).
